GCF_964240515.1 (pascalaldo/bigg_models_data): Purine metabolism
Organism: an organism or community that the file does not name
9 reactions and 4 genes.
The model file names no subsystems; reactions are grouped by the subsystem or pathway that their identifiers have in BiGG, VMH, KEGG or MetaCyc, so a group may be only a fragment of its pathway.

reaction | equation | compartment | EC | gene rule | PMID
AGPOP: DGTP:pyruvate 2-O-phosphotransferase, cytosol | DGDP + H+ + Phosphoenolpyruvate -> DGTP + Pyruvate | cytosol | 2.7.1.40 | CLOINNGCF_964240515_19930 | -
ANTDR | ATP + Reduced FMN -> DATP + FMN C17H19N4O9P + H2O | cytosol | - | CLOINNGCF_964240515_13145 | -
ATAH_1 | Allantoate + H2O <-> (-)-Ureidoglycolate + Urea | cytosol | - | - | -
GDPDPKE | ATP + GTP + 6 H+ -> AMP + PppGpp | cytosol | - | CLOINNGCF_964240515_12095 | -
PPGPPDPE | H2O + PppGpp -> GTP + 7 H+ + Diphosphate | cytosol | - | CLOINNGCF_964240515_12095 | -
NDPK9: Nucleoside diphosphate kinase  ATPIDP | ATP + IDP <-> ADP + ITP | cytosol | 2.7.4.6 | CLOINNGCF_964240515_08825 | -
R1PI | 2-Deoxy-D-ribose 1-phosphate + 2 H+ <-> 2-deoxy-alpha-D-ribose 1-phosphate | cytosol | - | - | -
RNTR2_2 | Reduced FMN + GTP -> DGTP + FMN C17H19N4O9P + H2O | cytosol | - | CLOINNGCF_964240515_13145 | -
r0280: DATP:pyruvate O2-phosphotransferase Purine metabolism EC:2.7.1.40 | DADP + H+ + Phosphoenolpyruvate -> DATP + Pyruvate | cytosol | 2.7.1.40 | CLOINNGCF_964240515_19930 | -